Path2Models BMID000000141695: Pyruvate metabolism
Organism: Rickettsia rickettsii str. Hino
14 reactions and 16 genes.
The model assigns no subsystems; reactions are grouped by the KEGG pathway of their KEGG reaction, so a group may be only a fragment of its pathway. Arrows are two-way because the pipeline did not curate directions.

1. Succinate:ubiquinone oxidoreductase, EC 1.3.5.1
   succinate(2-) + Ubiquinone <-> Ubiquinol + fumarate(2-)  (intracellular)
   Genes: RPJ_00425 or RPJ_00950 or RPJ_00955 or RPJ_00960

2. (S)-malate hydro-lyase (fumarate-forming), EC 4.2.1.2
   H2O + fumarate(2-) <-> (S)-malate  (intracellular)
   Genes: RPJ_05595

3. (S)-malate:NAD+ oxidoreductase, EC 1.1.1.299, 1.1.1.37, 1.1.1.38
   H(+) + NADH(2-) + oxaloacetate <-> NAD(+) + (S)-malate  (intracellular)
   Genes: RPJ_02910

4. (S)-Malate:NADP+ oxidoreductase(oxaloacetate-decarboxylating), EC 1.1.1.38, 1.1.1.39, 1.1.1.40, 4.1.1.3
   CO(2) + pyruvate + NADPH <-> NADP(+) + (S)-malate  (intracellular)
   Genes: RPJ_02840

5. (S)-malate:NAD+ oxidoreductase (decarboxylating), EC 1.1.1.38, 1.1.1.39, 1.1.1.40, 4.1.1.3
   NAD(+) + (S)-malate <-> NADH(2-) + CO(2) + pyruvate  (intracellular)
   Genes: RPJ_02840

6. pyruvate:thiamin diphosphate acetaldehydetransferase (decarboxylating), EC 1.2.4.1, 2.2.1.6, 4.1.1.1
   H(+) + H(+) + pyruvate + Thiamine diphosphate <-> CO(2) + 2-Hydroxyethyl-ThPP  (intracellular)
   Genes: RPJ_01950 or RPJ_01955 or RPJ_03875 or RPJ_04280 or RPJ_06775

7. R03270, EC 1.2.4.1
   H(+) + [Dihydrolipoyllysine-residue acetyltransferase] S-acetyldihydrolipoyllysine + Thiamine diphosphate <-> 2-Hydroxyethyl-ThPP + Enzyme N6-(lipoyl)lysine  (intracellular)
   Genes: RPJ_01950 or RPJ_01955 or RPJ_03875 or RPJ_04280 or RPJ_06775

8. enzyme N6-(dihydrolipoyl)lysine:NAD+ oxidoreductase, EC 1.8.1.4
   H(+) + NADH(2-) + Enzyme N6-(lipoyl)lysine <-> dihydrolipoylprotein + NAD(+)  (intracellular)
   Genes: RPJ_04280 or RPJ_06775 or RPJ_01275 or RPJ_01285 or RPJ_01950 or RPJ_01955 or RPJ_03875

9. acetyl-CoA:enzyme N6-(dihydrolipoyl)lysine S-acetyltransferase, EC 2.3.1.12
   dihydrolipoylprotein + acetyl-CoA(4-) <-> CoA + [Dihydrolipoyllysine-residue acetyltransferase] S-acetyldihydrolipoyllysine  (intracellular)
   Genes: RPJ_03875 or RPJ_01950 or RPJ_01955 or RPJ_04280 or RPJ_06775

10. pyruvate:ferredoxin 2-oxidoreductase (CoA-acetylating), EC 1.2.7.-, 1.2.7.1
   H(+) + CO(2) + reduced ferredoxin + acetyl-CoA(4-) <-> CoA + oxidized ferredoxin + pyruvate  (intracellular)
   Genes: RPJ_01950 or RPJ_01955 or RPJ_03875 or RPJ_04280 or RPJ_06775

11. ATP:pyruvate,phosphate phosphotransferase, EC 2.7.9.1
   pyruvate + ATP + phosphate <-> H(+) + diphosphate(3-) + AMP + phosphoenolpyruvate  (intracellular)
   Genes: RPJ_03790

12. ATP:pyruvate 2-O-phosphotransferase, EC 2.7.1.40
   pyruvate + ATP <-> H(+) + ADP + phosphoenolpyruvate  (intracellular)
   Genes: RPJ_00500

13. Acetyl-CoA:formate C-acetyltransferase, EC 1.97.1.4, 2.3.1.54
   CoA + pyruvate <-> acetyl-CoA(4-) + formate  (intracellular)
   Genes: RPJ_01950 or RPJ_01955 or RPJ_03875 or RPJ_04280 or RPJ_06775

14. (S)-malate:NADP+ oxidoreductase, EC 1.1.1.299, 1.1.1.82
   H(+) + oxaloacetate + NADPH <-> NADP(+) + (S)-malate  (intracellular)
   Genes: RPJ_02910

Genes: RPJ_01950, RPJ_01955, RPJ_03875, RPJ_04280, RPJ_06775, RPJ_01275, RPJ_01285, RPJ_05595, RPJ_02910, RPJ_03790, RPJ_02840, RPJ_00500, RPJ_00425, RPJ_00950, RPJ_00955, RPJ_00960